One subsystem of GBS_model (Metcalf-Lab/GBScolonization2022), a genome-scale metabolic model of an organism or community that the file does not name: 11 reactions and 12 genes.
The model file names no subsystems; reactions are grouped by the subsystem or pathway that their identifiers have in BiGG, VMH, KEGG or MetaCyc, so a group may be only a fragment of its pathway.

- 2 ATP + L-Glutamine + H2O + Bicarbonate => 2 ADP + Carbamoyl phosphate + L-Glutamate + 2 H+ + Phosphate in the cytosol. Carbamoyl-phosphate synthase (glutamine-hydrolysing) (EC 6.3.5.5), encoded by WP_001868561.1 or (WP_000826115.1 and WP_001126472.1).
- Carbamoyl phosphate + Ornithine <=> L-Citrulline + H+ + Phosphate in the cytosol. Ornithine carbamoyltransferase (EC 2.1.3.3), encoded by WP_000195399.1 or WP_000793624.1.
- L-Aspartate + ATP + L-Citrulline => AMP + N(omega)-(L-Arginino)succinate + H+ + Diphosphate in the cytosol. Argininosuccinate synthase (EC 6.3.4.5), encoded by WP_000514047.1.
- N(omega)-(L-Arginino)succinate <=> L-Arginine + Fumarate in the cytosol. Argininosuccinate lyase (EC 4.3.2.1), encoded by WP_000164582.1.
- ATP + L-Glutamate => ADP + L-Glutamate 5-phosphate in the cytosol. Glutamate 5-kinase (EC 2.7.2.11), encoded by WP_000820352.1.
- L-Glutamate 5-phosphate + H+ + Nicotinamide adenine dinucleotide phosphate - reduced => L-Glutamate 5-semialdehyde + Nicotinamide adenine dinucleotide phosphate + Phosphate in the cytosol. Glutamate-5-semialdehyde dehydrogenase (EC 1.2.1.41), encoded by WP_000221014.1.
- L-Glutamate 5-semialdehyde => 1-Pyrroline-5-carboxylate + H+ + H2O in the cytosol. L-glutamate 5-semialdehyde dehydratase (spontaneous), spontaneous (no gene).
- 1-Pyrroline-5-carboxylate + 2 H+ + Nicotinamide adenine dinucleotide phosphate - reduced => Nicotinamide adenine dinucleotide phosphate + L-Proline in the cytosol. Pyrroline-5-carboxylate reductase (EC 1.5.1.2), encoded by WP_001865901.1.
- 1-Pyrroline-5-carboxylate + 2 H+ + Nicotinamide adenine dinucleotide - reduced => Nicotinamide adenine dinucleotide + L-Proline in the cytosol. Pyrroline-5-carboxylate reductase(nadh) (EC 1.5.99.8), encoded by WP_001865901.1.
- H2O + Nicotinamide adenine dinucleotide + Succinic semialdehyde => 2 H+ + Nicotinamide adenine dinucleotide - reduced + Succinate in the cytosol. Succinate-semialdehyde dehydrogenase (NAD) (EC 1.2.1.24), encoded by WP_000159911.1 or WP_000323650.1.
- H2O + Nicotinamide adenine dinucleotide phosphate + Succinic semialdehyde => 2 H+ + Nicotinamide adenine dinucleotide phosphate - reduced + Succinate in the cytosol. Succinate-semialdehyde dehydrogenase (NADP) (EC 1.2.1.79), encoded by WP_000159911.1 or WP_000323650.1.

Subsystem: Arginine and proline metabolism